SRR9274800.asm1 (Gibbons-Lab/2021_microbiome_course_data): Nicotinate and nicotinamide metabolism
Organism: an organism or community that the file does not name
3 reactions and 2 genes.
The model file names no subsystems; reactions are grouped by the subsystem or pathway that their identifiers have in BiGG, VMH, KEGG or MetaCyc, so a group may be only a fragment of its pathway.

- L-Aspartate + Nicotinamide adenine dinucleotide -> 2 H+ + Iminoaspartate + Nicotinamide adenine dinucleotide - reduced in the cytosol. L-aspartate oxidase (EC 1.4.1.21), encoded by k141_34_73. Rhea 42440, 42441; KEGG R07410; MetaNetX MNXR96089.
- L-Aspartate + Nicotinamide adenine dinucleotide phosphate -> 2 H+ + Iminoaspartate + Nicotinamide adenine dinucleotide phosphate - reduced in the cytosol. L-aspartate oxidase (EC 1.4.1.21), encoded by k141_34_73. Rhea 42444, 42445; KEGG R07407; MetaNetX MNXR96090.
- H+ + Nicotinate + 5-Phospho-alpha-D-ribose 1-diphosphate <-> Nicotinate D-ribonucleotide + Diphosphate in the cytosol. NAPRTase (rev) (EC 2.4.2.11), encoded by k141_41_167. Rhea 13393, 13394; MetaNetX MNXR101910.

Genes: k141_34_73, k141_41_167